A KEGG organism pathway
Organism: Meleagris gallopavo (turkey) (Eukaryotes > Animals > Birds > Galliformes) (part 1 of 2)
Projected from a reference pathway through KEGG orthologs, so not all of it need apply to this organism.

## Reaction sequence 1
(1) Acetyl-[acyl-carrier protein] + Malonyl-[acyl-carrier protein] => Acetoacetyl-[acp]. Acetyl-[acyl-carrier protein] + Malonyl-[acyl-carrier protein] <=> Acetoacetyl-[acp] + CO2 + Acyl-carrier protein (R04355, EC 2.3.1.179, 2.3.1.85). Catalysed by fatty acid synthase, animal type: FASN (100542651); 3-oxoacyl-[acyl-carrier-protein] synthase II: OXSM (100545940).
(2) Acetoacetyl-[acp] => (3R)-3-Hydroxybutanoyl-[acyl-carrier protein]. (3R)-3-Hydroxybutanoyl-[acyl-carrier protein] + NADP+ <=> Acetoacetyl-[acp] + NADPH + H+ (R04533, EC 2.3.1.85, 1.1.1.-). Catalysed by fatty acid synthase, animal type: FASN; carbonyl reductase 4 / 3-oxoacyl-[acyl-carrier protein] reductase beta subunit: CBR4 (100539549).
(3) (3R)-3-Hydroxybutanoyl-[acyl-carrier protein] => But-2-enoyl-[acyl-carrier protein]. (3R)-3-Hydroxybutanoyl-[acyl-carrier protein] <=> But-2-enoyl-[acyl-carrier protein] + H2O (R04428, EC 2.3.1.85). Catalysed by fatty acid synthase, animal type: FASN.
(4) But-2-enoyl-[acyl-carrier protein] => Butyryl-[acp]. Butyryl-[acp] + NADP+ <=> But-2-enoyl-[acyl-carrier protein] + NADPH + H+ (R04430, EC 2.3.1.85, 1.3.1.-). Catalysed by fatty acid synthase, animal type: FASN; mitochondrial enoyl-[acyl-carrier protein] reductase / trans-2-enoyl-CoA reductase: MECR (100550872).
(5) Butyryl-[acp] + Malonyl-[acyl-carrier protein] => 3-Oxohexanoyl-[acp]. Butyryl-[acp] + Malonyl-[acyl-carrier protein] <=> 3-Oxohexanoyl-[acp] + CO2 + Acyl-carrier protein (R04952, EC 2.3.1.179, 2.3.1.85). Catalysed by fatty acid synthase, animal type: FASN; 3-oxoacyl-[acyl-carrier-protein] synthase II: OXSM.
(6) 3-Oxohexanoyl-[acp] => (3R)-3-Hydroxyhexanoyl-[acyl-carrier protein]. (3R)-3-Hydroxyhexanoyl-[acyl-carrier protein] + NADP+ <=> 3-Oxohexanoyl-[acp] + NADPH + H+ (R04953, EC 2.3.1.85, 1.1.1.-). Catalysed by fatty acid synthase, animal type: FASN; carbonyl reductase 4 / 3-oxoacyl-[acyl-carrier protein] reductase beta subunit: CBR4.
(7) (3R)-3-Hydroxyhexanoyl-[acyl-carrier protein] => trans-Hex-2-enoyl-[acp]. (3R)-3-Hydroxyhexanoyl-[acyl-carrier protein] <=> trans-Hex-2-enoyl-[acp] + H2O (R04954, EC 2.3.1.85). Catalysed by fatty acid synthase, animal type: FASN.
(8) trans-Hex-2-enoyl-[acp] => Hexanoyl-[acp]. Hexanoyl-[acp] + NADP+ <=> trans-Hex-2-enoyl-[acp] + NADPH + H+ (R04956, EC 2.3.1.85, 1.3.1.-). Catalysed by fatty acid synthase, animal type: FASN; mitochondrial enoyl-[acyl-carrier protein] reductase / trans-2-enoyl-CoA reductase: MECR.
(9) Hexanoyl-[acp] + Malonyl-[acyl-carrier protein] => 3-Oxooctanoyl-[acp]. Hexanoyl-[acp] + Malonyl-[acyl-carrier protein] <=> 3-Oxooctanoyl-[acp] + CO2 + Acyl-carrier protein (R04957, EC 2.3.1.179, 2.3.1.85). Catalysed by fatty acid synthase, animal type: FASN; 3-oxoacyl-[acyl-carrier-protein] synthase II: OXSM.
(10) 3-Oxooctanoyl-[acp] => (3R)-3-Hydroxyoctanoyl-[acyl-carrier protein]. (3R)-3-Hydroxyoctanoyl-[acyl-carrier protein] + NADP+ <=> 3-Oxooctanoyl-[acp] + NADPH + H+ (R04536, EC 2.3.1.85, 1.1.1.-). Catalysed by fatty acid synthase, animal type: FASN; carbonyl reductase 4 / 3-oxoacyl-[acyl-carrier protein] reductase beta subunit: CBR4.
(11) (3R)-3-Hydroxyoctanoyl-[acyl-carrier protein] => trans-Oct-2-enoyl-[acp]. (3R)-3-Hydroxyoctanoyl-[acyl-carrier protein] <=> trans-Oct-2-enoyl-[acp] + H2O (R04537, EC 2.3.1.85). Catalysed by fatty acid synthase, animal type: FASN.
(12) trans-Oct-2-enoyl-[acp] => Octanoyl-[acp]. Octanoyl-[acp] + NADP+ <=> trans-Oct-2-enoyl-[acp] + NADPH + H+ (R04959, EC 2.3.1.85, 1.3.1.-). Catalysed by fatty acid synthase, animal type: FASN; mitochondrial enoyl-[acyl-carrier protein] reductase / trans-2-enoyl-CoA reductase: MECR.
(13) Octanoyl-[acp] + Malonyl-[acyl-carrier protein] => 3-Oxodecanoyl-[acp]. Octanoyl-[acp] + Malonyl-[acyl-carrier protein] <=> 3-Oxodecanoyl-[acp] + CO2 + Acyl-carrier protein (R04960, EC 2.3.1.179, 2.3.1.85). Catalysed by fatty acid synthase, animal type: FASN; 3-oxoacyl-[acyl-carrier-protein] synthase II: OXSM.
(14) 3-Oxodecanoyl-[acp] => (3R)-3-Hydroxydecanoyl-[acyl-carrier protein]. (3R)-3-Hydroxydecanoyl-[acyl-carrier protein] + NADP+ <=> 3-Oxodecanoyl-[acp] + NADPH (R04534, EC 2.3.1.85, 1.1.1.-). Catalysed by fatty acid synthase, animal type: FASN; carbonyl reductase 4 / 3-oxoacyl-[acyl-carrier protein] reductase beta subunit: CBR4.
(15) (3R)-3-Hydroxydecanoyl-[acyl-carrier protein] => trans-Dec-2-enoyl-[acp]. (3R)-3-Hydroxydecanoyl-[acyl-carrier protein] <=> trans-Dec-2-enoyl-[acp] + H2O (R04535, EC 2.3.1.85). Catalysed by fatty acid synthase, animal type: FASN.
(16) trans-Dec-2-enoyl-[acp] => Decanoyl-[acp]. Decanoyl-[acp] + NADP+ <=> trans-Dec-2-enoyl-[acp] + NADPH + H+ (R04962, EC 2.3.1.85, 1.3.1.-). Catalysed by fatty acid synthase, animal type: FASN; mitochondrial enoyl-[acyl-carrier protein] reductase / trans-2-enoyl-CoA reductase: MECR.
(17) Decanoyl-[acp] + Malonyl-[acyl-carrier protein] => 3-Oxododecanoyl-[acp]. Decanoyl-[acp] + Malonyl-[acyl-carrier protein] <=> 3-Oxododecanoyl-[acp] + CO2 + Acyl-carrier protein (R04963, EC 2.3.1.179, 2.3.1.85). Catalysed by fatty acid synthase, animal type: FASN; 3-oxoacyl-[acyl-carrier-protein] synthase II: OXSM.
(18) 3-Oxododecanoyl-[acp] => (3R)-3-Hydroxydodecanoyl-[acyl-carrier protein]. (3R)-3-Hydroxydodecanoyl-[acyl-carrier protein] + NADP+ <=> 3-Oxododecanoyl-[acp] + NADPH + H+ (R04964, EC 2.3.1.85, 1.1.1.-). Catalysed by fatty acid synthase, animal type: FASN; carbonyl reductase 4 / 3-oxoacyl-[acyl-carrier protein] reductase beta subunit: CBR4.
(19) (3R)-3-Hydroxydodecanoyl-[acyl-carrier protein] => trans-Dodec-2-enoyl-[acp]. (3R)-3-Hydroxydodecanoyl-[acyl-carrier protein] <=> trans-Dodec-2-enoyl-[acp] + H2O (R04965, EC 2.3.1.85). Catalysed by fatty acid synthase, animal type: FASN.
(20) trans-Dodec-2-enoyl-[acp] => Dodecanoyl-[acyl-carrier protein]. Dodecanoyl-[acyl-carrier protein] + NADP+ <=> trans-Dodec-2-enoyl-[acp] + NADPH + H+ (R04725, EC 2.3.1.85, 1.3.1.-). Catalysed by fatty acid synthase, animal type: FASN; mitochondrial enoyl-[acyl-carrier protein] reductase / trans-2-enoyl-CoA reductase: MECR.
(21) Dodecanoyl-[acyl-carrier protein] + Malonyl-[acyl-carrier protein] => 3-Oxotetradecanoyl-[acp]. Dodecanoyl-[acyl-carrier protein] + Malonyl-[acyl-carrier protein] <=> 3-Oxotetradecanoyl-[acp] + CO2 + Acyl-carrier protein (R04726, EC 2.3.1.179, 2.3.1.85). Catalysed by fatty acid synthase, animal type: FASN; 3-oxoacyl-[acyl-carrier-protein] synthase II: OXSM.
(22) 3-Oxotetradecanoyl-[acp] => (3R)-3-Hydroxytetradecanoyl-[acyl-carrier protein]. (3R)-3-Hydroxytetradecanoyl-[acyl-carrier protein] + NADP+ <=> 3-Oxotetradecanoyl-[acp] + NADPH + H+ (R04566, EC 2.3.1.85, 1.1.1.-). Catalysed by fatty acid synthase, animal type: FASN; carbonyl reductase 4 / 3-oxoacyl-[acyl-carrier protein] reductase beta subunit: CBR4.
(23) (3R)-3-Hydroxytetradecanoyl-[acyl-carrier protein] => trans-Tetradec-2-enoyl-[acp]. (3R)-3-Hydroxytetradecanoyl-[acyl-carrier protein] <=> trans-Tetradec-2-enoyl-[acp] + H2O (R04568, EC 2.3.1.85). Catalysed by fatty acid synthase, animal type: FASN.
(24) trans-Tetradec-2-enoyl-[acp] => Tetradecanoyl-[acp]. Tetradecanoyl-[acp] + NADP+ <=> trans-Tetradec-2-enoyl-[acp] + NADPH + H+ (R04967, EC 2.3.1.85, 1.3.1.-). Catalysed by fatty acid synthase, animal type: FASN; mitochondrial enoyl-[acyl-carrier protein] reductase / trans-2-enoyl-CoA reductase: MECR.
(25) Tetradecanoyl-[acp] + Malonyl-[acyl-carrier protein] => 3-Oxohexadecanoyl-[acp]. Tetradecanoyl-[acp] + Malonyl-[acyl-carrier protein] <=> 3-Oxohexadecanoyl-[acp] + CO2 + Acyl-carrier protein (R04968, EC 2.3.1.179, 2.3.1.85). Catalysed by fatty acid synthase, animal type: FASN; 3-oxoacyl-[acyl-carrier-protein] synthase II: OXSM.
(26) 3-Oxohexadecanoyl-[acp] => (3R)-3-Hydroxypalmitoyl-[acyl-carrier protein]. (3R)-3-Hydroxypalmitoyl-[acyl-carrier protein] + NADP+ <=> 3-Oxohexadecanoyl-[acp] + NADPH + H+ (R04543, EC 2.3.1.85, 1.1.1.-). Catalysed by fatty acid synthase, animal type: FASN; carbonyl reductase 4 / 3-oxoacyl-[acyl-carrier protein] reductase beta subunit: CBR4.
(27) (3R)-3-Hydroxypalmitoyl-[acyl-carrier protein] => trans-Hexadec-2-enoyl-[acp]. (3R)-3-Hydroxypalmitoyl-[acyl-carrier protein] <=> trans-Hexadec-2-enoyl-[acp] + H2O (R04544, EC 2.3.1.85). Catalysed by fatty acid synthase, animal type: FASN.
(28) trans-Hexadec-2-enoyl-[acp] => Hexadecanoyl-[acp]. Hexadecanoyl-[acp] + NADP+ <=> trans-Hexadec-2-enoyl-[acp] + NADPH + H+ (R04970, EC 2.3.1.85, 1.3.1.-). Catalysed by fatty acid synthase, animal type: FASN; mitochondrial enoyl-[acyl-carrier protein] reductase / trans-2-enoyl-CoA reductase: MECR.

## Reaction sequence 2
(1) Palmitoyl-CoA => trans-Hexadec-2-enoyl-CoA. Palmitoyl-CoA + FAD <=> trans-Hexadec-2-enoyl-CoA + FADH2 (R01279, EC 1.3.3.6, 1.3.8.7, 1.3.8.8). Catalysed by acyl-CoA oxidase: ACOX3 (100538886), ACOX1 (100540963); acyl-CoA dehydrogenase: ACADM (104917156); long-chain-acyl-CoA dehydrogenase: ACADL (100540388).
(2) trans-Hexadec-2-enoyl-CoA <=> (S)-3-Hydroxyhexadecanoyl-CoA. (S)-3-Hydroxyhexadecanoyl-CoA <=> trans-Hexadec-2-enoyl-CoA + H2O (R04738, EC 4.2.1.17). Catalysed by enoyl-CoA hydratase: ECHS1 (100541406); enoyl-CoA hydratase / 3-hydroxyacyl-CoA dehydrogenase / 3,2-trans-enoyl-CoA isomerase: EHHADH (100551164); enoyl-CoA hydratase / long-chain 3-hydroxyacyl-CoA dehydrogenase: HADHA (100548080).
(3) (S)-3-Hydroxyhexadecanoyl-CoA <=> 3-Oxopalmitoyl-CoA. (S)-3-Hydroxyhexadecanoyl-CoA + NAD+ <=> 3-Oxopalmitoyl-CoA + NADH + H+ (R04737, EC 1.1.1.211, 1.1.1.35). Catalysed by 3-hydroxyacyl-CoA dehydrogenase: HADH (100542994); enoyl-CoA hydratase / 3-hydroxyacyl-CoA dehydrogenase / 3,2-trans-enoyl-CoA isomerase: EHHADH; enoyl-CoA hydratase / long-chain 3-hydroxyacyl-CoA dehydrogenase: HADHA.
(4) 3-Oxopalmitoyl-CoA <=> Tetradecanoyl-CoA + Acetyl-CoA. Tetradecanoyl-CoA + Acetyl-CoA <=> CoA + 3-Oxopalmitoyl-CoA (R03991, EC 2.3.1.16). Catalysed by acetyl-CoA acyltransferase 2: ACAA2 (100543276); acetyl-CoA acyltransferase: HADHB (100548234); acetyl-CoA acyltransferase 1: ACAA1 (100542533).
(5) Tetradecanoyl-CoA => trans-Tetradec-2-enoyl-CoA. Tetradecanoyl-CoA + FAD <=> trans-Tetradec-2-enoyl-CoA + FADH2 (R03990, EC 1.3.3.6, 1.3.8.7, 1.3.8.8). Catalysed by acyl-CoA oxidase: ACOX3, ACOX1; acyl-CoA dehydrogenase: ACADM; long-chain-acyl-CoA dehydrogenase: ACADL.
(6) trans-Tetradec-2-enoyl-CoA <=> (S)-3-Hydroxytetradecanoyl-CoA. (S)-3-Hydroxytetradecanoyl-CoA <=> trans-Tetradec-2-enoyl-CoA + H2O (R04740, EC 4.2.1.17). Catalysed by enoyl-CoA hydratase: ECHS1; enoyl-CoA hydratase / 3-hydroxyacyl-CoA dehydrogenase / 3,2-trans-enoyl-CoA isomerase: EHHADH; enoyl-CoA hydratase / long-chain 3-hydroxyacyl-CoA dehydrogenase: HADHA.
(7) (S)-3-Hydroxytetradecanoyl-CoA <=> 3-Oxotetradecanoyl-CoA. (S)-3-Hydroxytetradecanoyl-CoA + NAD+ <=> 3-Oxotetradecanoyl-CoA + NADH (R04739, EC 1.1.1.211, 1.1.1.35). Catalysed by 3-hydroxyacyl-CoA dehydrogenase: HADH; enoyl-CoA hydratase / 3-hydroxyacyl-CoA dehydrogenase / 3,2-trans-enoyl-CoA isomerase: EHHADH; enoyl-CoA hydratase / long-chain 3-hydroxyacyl-CoA dehydrogenase: HADHA.
(8) 3-Oxotetradecanoyl-CoA <=> Lauroyl-CoA + Acetyl-CoA. Lauroyl-CoA + Acetyl-CoA <=> CoA + 3-Oxotetradecanoyl-CoA (R03858, EC 2.3.1.16). Catalysed by acetyl-CoA acyltransferase 2: ACAA2; acetyl-CoA acyltransferase: HADHB; acetyl-CoA acyltransferase 1: ACAA1.
(9) Lauroyl-CoA => 2-trans-Dodecenoyl-CoA. Lauroyl-CoA + FAD <=> 2-trans-Dodecenoyl-CoA + FADH2 (R03857, EC 1.3.3.6, 1.3.8.7, 1.3.8.8). Catalysed by acyl-CoA oxidase: ACOX3, ACOX1; acyl-CoA dehydrogenase: ACADM; long-chain-acyl-CoA dehydrogenase: ACADL.
(10) 2-trans-Dodecenoyl-CoA <=> (S)-3-Hydroxydodecanoyl-CoA. (S)-3-Hydroxydodecanoyl-CoA <=> 2-trans-Dodecenoyl-CoA + H2O (R04170, EC 4.2.1.17). Catalysed by enoyl-CoA hydratase: ECHS1; enoyl-CoA hydratase / 3-hydroxyacyl-CoA dehydrogenase / 3,2-trans-enoyl-CoA isomerase: EHHADH; enoyl-CoA hydratase / long-chain 3-hydroxyacyl-CoA dehydrogenase: HADHA.
(11) (S)-3-Hydroxydodecanoyl-CoA <=> 3-Oxododecanoyl-CoA. (S)-3-Hydroxydodecanoyl-CoA + NAD+ <=> 3-Oxododecanoyl-CoA + NADH + H+ (R04741, EC 1.1.1.211, 1.1.1.35). Catalysed by 3-hydroxyacyl-CoA dehydrogenase: HADH; enoyl-CoA hydratase / 3-hydroxyacyl-CoA dehydrogenase / 3,2-trans-enoyl-CoA isomerase: EHHADH; enoyl-CoA hydratase / long-chain 3-hydroxyacyl-CoA dehydrogenase: HADHA.
(12) 3-Oxododecanoyl-CoA <=> Decanoyl-CoA + Acetyl-CoA. Decanoyl-CoA + Acetyl-CoA <=> CoA + 3-Oxododecanoyl-CoA (R04742, EC 2.3.1.16). Catalysed by acetyl-CoA acyltransferase 2: ACAA2; acetyl-CoA acyltransferase: HADHB; acetyl-CoA acyltransferase 1: ACAA1.
(13) Decanoyl-CoA => trans-Dec-2-enoyl-CoA. Decanoyl-CoA + FAD <=> trans-Dec-2-enoyl-CoA + FADH2 (R04754, EC 1.3.3.6, 1.3.8.7, 1.3.8.8). Catalysed by acyl-CoA oxidase: ACOX3, ACOX1; acyl-CoA dehydrogenase: ACADM; long-chain-acyl-CoA dehydrogenase: ACADL.
(14) trans-Dec-2-enoyl-CoA <=> (S)-Hydroxydecanoyl-CoA. (S)-Hydroxydecanoyl-CoA <=> trans-Dec-2-enoyl-CoA + H2O (R04744, EC 4.2.1.17). Catalysed by enoyl-CoA hydratase: ECHS1; enoyl-CoA hydratase / 3-hydroxyacyl-CoA dehydrogenase / 3,2-trans-enoyl-CoA isomerase: EHHADH; enoyl-CoA hydratase / long-chain 3-hydroxyacyl-CoA dehydrogenase: HADHA.
(15) (S)-Hydroxydecanoyl-CoA <=> 3-Oxodecanoyl-CoA. (S)-Hydroxydecanoyl-CoA + NAD+ <=> 3-Oxodecanoyl-CoA + NADH + H+ (R04743, EC 1.1.1.211, 1.1.1.35). Catalysed by 3-hydroxyacyl-CoA dehydrogenase: HADH; enoyl-CoA hydratase / 3-hydroxyacyl-CoA dehydrogenase / 3,2-trans-enoyl-CoA isomerase: EHHADH; enoyl-CoA hydratase / long-chain 3-hydroxyacyl-CoA dehydrogenase: HADHA.
(16) 3-Oxodecanoyl-CoA <=> Octanoyl-CoA + Acetyl-CoA. Octanoyl-CoA + Acetyl-CoA <=> CoA + 3-Oxodecanoyl-CoA (R03778, EC 2.3.1.16). Catalysed by acetyl-CoA acyltransferase 2: ACAA2; acetyl-CoA acyltransferase: HADHB; acetyl-CoA acyltransferase 1: ACAA1.
(17) Octanoyl-CoA => trans-Oct-2-enoyl-CoA. Octanoyl-CoA + FAD <=> trans-Oct-2-enoyl-CoA + FADH2 (R03777, EC 1.3.3.6, 1.3.8.7, 1.3.8.8). Catalysed by acyl-CoA oxidase: ACOX3, ACOX1; acyl-CoA dehydrogenase: ACADM; long-chain-acyl-CoA dehydrogenase: ACADL.
(18) trans-Oct-2-enoyl-CoA <=> (S)-3-Hydroxyoctanoyl-CoA. (S)-3-Hydroxyoctanoyl-CoA <=> trans-Oct-2-enoyl-CoA + H2O (R04746, EC 4.2.1.17). Catalysed by enoyl-CoA hydratase: ECHS1; enoyl-CoA hydratase / 3-hydroxyacyl-CoA dehydrogenase / 3,2-trans-enoyl-CoA isomerase: EHHADH; enoyl-CoA hydratase / long-chain 3-hydroxyacyl-CoA dehydrogenase: HADHA.
(19) (S)-3-Hydroxyoctanoyl-CoA <=> 3-Oxooctanoyl-CoA. (S)-3-Hydroxyoctanoyl-CoA + NAD+ <=> 3-Oxooctanoyl-CoA + NADH + H+ (R04745, EC 1.1.1.211, 1.1.1.35). Catalysed by 3-hydroxyacyl-CoA dehydrogenase: HADH; enoyl-CoA hydratase / 3-hydroxyacyl-CoA dehydrogenase / 3,2-trans-enoyl-CoA isomerase: EHHADH; enoyl-CoA hydratase / long-chain 3-hydroxyacyl-CoA dehydrogenase: HADHA.
(20) 3-Oxooctanoyl-CoA <=> Hexanoyl-CoA + Acetyl-CoA. Hexanoyl-CoA + Acetyl-CoA <=> CoA + 3-Oxooctanoyl-CoA (R04747, EC 2.3.1.16). Catalysed by acetyl-CoA acyltransferase 2: ACAA2; acetyl-CoA acyltransferase: HADHB; acetyl-CoA acyltransferase 1: ACAA1.
(21) Hexanoyl-CoA => trans-Hex-2-enoyl-CoA. Hexanoyl-CoA + FAD <=> trans-Hex-2-enoyl-CoA + FADH2 (R04751, EC 1.3.3.6, 1.3.8.1, 1.3.8.5, 1.3.8.7, 1.3.8.8). Catalysed by acyl-CoA oxidase: ACOX3, ACOX1; butyryl-CoA dehydrogenase: ACADS (100541626); acyl-CoA dehydrogenase: ACADM; long-chain-acyl-CoA dehydrogenase: ACADL; short-chain 2-methylacyl-CoA dehydrogenase: ACADSB (100542282).
(22) trans-Hex-2-enoyl-CoA <=> (S)-Hydroxyhexanoyl-CoA. (S)-Hydroxyhexanoyl-CoA <=> trans-Hex-2-enoyl-CoA + H2O (R04749, EC 4.2.1.17). Catalysed by enoyl-CoA hydratase: ECHS1; enoyl-CoA hydratase / 3-hydroxyacyl-CoA dehydrogenase / 3,2-trans-enoyl-CoA isomerase: EHHADH; enoyl-CoA hydratase / long-chain 3-hydroxyacyl-CoA dehydrogenase: HADHA.
(23) (S)-Hydroxyhexanoyl-CoA <=> 3-Oxohexanoyl-CoA. (S)-Hydroxyhexanoyl-CoA + NAD+ <=> 3-Oxohexanoyl-CoA + NADH + H+ (R04748, EC 1.1.1.211, 1.1.1.35). Catalysed by 3-hydroxyacyl-CoA dehydrogenase: HADH; enoyl-CoA hydratase / 3-hydroxyacyl-CoA dehydrogenase / 3,2-trans-enoyl-CoA isomerase: EHHADH; enoyl-CoA hydratase / long-chain 3-hydroxyacyl-CoA dehydrogenase: HADHA.
(24) 3-Oxohexanoyl-CoA <=> Butanoyl-CoA + Acetyl-CoA. Acetyl-CoA + Butanoyl-CoA <=> CoA + 3-Oxohexanoyl-CoA (R01177, EC 2.3.1.16, 2.3.1.9). Catalysed by acetyl-CoA C-acetyltransferase: ACAT2 (100550534), ACAT1 (109365384); acetyl-CoA acyltransferase 2: ACAA2; acetyl-CoA acyltransferase: HADHB; acetyl-CoA acyltransferase 1: ACAA1.

Name of this pathway: Fatty acid metabolism - Meleagris gallopavo (turkey)
KEGG pathway mgp01212
Class: Pathway map
